Glycine, serine and threonine metabolism in Lactobacillus delbrueckii subsp. bulgaricus
Subsystem of 1585.34 (Tjmoutinho/Lactobacillus), a genome-scale metabolic model of Lactobacillus delbrueckii subsp. bulgaricus. It holds 17 reactions and 21 genes.
The model file names no subsystems; reactions are grouped by the subsystem or pathway that their identifiers have in BiGG, VMH, KEGG or MetaCyc, so a group may be only a fragment of its pathway.

- ATP + L-Aspartate <-> ADP + 4-Phospho-L-aspartate in the cytosol. ATP:L-aspartate 4-phosphotransferase (EC 2.7.2.4), encoded by 1585__SBML_DOTSBML_DOT__peg.1008 or 1585__SBML_DOTSBML_DOT__peg.1266.
- NADPH + H+ + 4-Phospho-L-aspartate -> NADP + Phosphate + L-Aspartate4-semialdehyde in the cytosol. L-Aspartate-4-semialdehyde:NADP+ oxidoreductase (phosphorylating) (EC 1.2.1.11), encoded by 1585__SBML_DOTSBML_DOT__peg.1265 or 1585__SBML_DOTSBML_DOT__peg.1265.
- NAD + L-Homoserine <-> NADH + H+ + L-Aspartate4-semialdehyde in the cytosol. L-Homoserine:NAD+ oxidoreductase (EC 1.1.1.3), encoded by 1585__SBML_DOTSBML_DOT__peg.1267 or 1585__SBML_DOTSBML_DOT__peg.1267.
- NADP + L-Homoserine <-> NADPH + H+ + L-Aspartate4-semialdehyde in the cytosol. L-Homoserine:NADP+ oxidoreductase (EC 1.1.1.3), encoded by 1585__SBML_DOTSBML_DOT__peg.1267 or 1585__SBML_DOTSBML_DOT__peg.1267.
- ATP + Glycerate <-> ADP + H+ + 3-Phosphoglycerate in the cytosol. ATP:(R)-glycerate 3-phosphotransferase (EC 2.7.1.31), encoded by 1585__SBML_DOTSBML_DOT__peg.955 or 1585__SBML_DOTSBML_DOT__peg.27.
- NAD + 3-Phosphoglycerate <-> NADH + H+ + 3-Phosphonooxypyruvate in the cytosol. 3-Phospho-D-glycerate:NAD+ 2-oxidoreductase (EC 1.1.1.95), encoded by (1585__SBML_DOTSBML_DOT__peg.1068 or 1585__SBML_DOTSBML_DOT__peg.943) or 1585__SBML_DOTSBML_DOT__peg.944.
- 2-Oxoglutarate + phosphoserine <-> L-Glutamate + 3-Phosphonooxypyruvate in the cytosol. 3-Phosphoserine:2-oxoglutarate aminotransferase (EC 2.6.1.52), encoded by 1585__SBML_DOTSBML_DOT__peg.945 or 1585__SBML_DOTSBML_DOT__peg.946.
- NADP + Glycerate <-> NADPH + H+ + Hydroxypyruvate in the cytosol. D-Glycerate:NADP+ 2-oxidoreductase (EC 1.1.1.79, 1.1.1.81), encoded by 1585__SBML_DOTSBML_DOT__peg.756 or 1585__SBML_DOTSBML_DOT__peg.756.
- NAD + Glycerate <-> NADH + H+ + Hydroxypyruvate in the cytosol. D-Glycerate:NAD+ 2-oxidoreductase (EC 1.1.1.26, 1.1.1.29, 1.1.1.81), encoded by 1585__SBML_DOTSBML_DOT__peg.756 or 1585__SBML_DOTSBML_DOT__peg.756 or 1585__SBML_DOTSBML_DOT__peg.756.
- ATP + L-Homoserine <-> ADP + H+ + O-Phospho-L-homoserine in the cytosol. ATP:L-homoserine O-phosphotransferase (EC 2.7.1.39), encoded by 1585__SBML_DOTSBML_DOT__peg.1636.
- H2O + O-Phospho-L-homoserine -> Phosphate + L-Threonine in the cytosol. O-phospho-L-homoserine phosphate-lyase (adding water;L-threonine-forming) (EC 4.2.3.1, 4.2.99.2), encoded by 1585__SBML_DOTSBML_DOT__peg.1637.
- NADP + Choline <-> NADPH + H+ + Betaine aldehyde in the cytosol. rxn12191 (EC 1.1.1.-, 1.1.1.1), encoded by 1585__SBML_DOTSBML_DOT__peg.1596 or 1585__SBML_DOTSBML_DOT__peg.851 or 1585__SBML_DOTSBML_DOT__peg.852 or 1585__SBML_DOTSBML_DOT__peg.853.
- NAD + Choline <-> NADH + H+ + Betaine aldehyde in the cytosol. choline dehydrogenase (EC 1.1.1.1), encoded by 1585__SBML_DOTSBML_DOT__peg.1596 or 1585__SBML_DOTSBML_DOT__peg.851 or 1585__SBML_DOTSBML_DOT__peg.852 or 1585__SBML_DOTSBML_DOT__peg.853.
- L-Serine + H+ + H2S <-> H2O + L-Cysteine in the cytosol. L-serine hydro-lyase (adding hydrogen sulfide, L-cysteine-forming) (EC 4.2.1.22), encoded by 1585__SBML_DOTSBML_DOT__peg.1243.
- Tetrahydrofolate + S-Aminomethyldihydrolipoylprotein -> NH3 + 5-10-Methylenetetrahydrofolate + Dihydrolipolprotein in the cytosol. S-aminomethyldihydrolipoylprotein:(6S)-tetrahydrofolate aminomethyltransferase (ammonia-forming) (EC 2.1.2.10), encoded by 1585__SBML_DOTSBML_DOT__peg.1346.
- H2O + Cystathionine -> NH3 + L-Cysteine + 2-Oxobutyrate in the cytosol. L-cystathionine cysteine-lyase (deaminating; 2-oxobutanoate-forming) (EC 4.4.1.1), encoded by 1585__SBML_DOTSBML_DOT__peg.1244.
- S-Adenosyl-homocysteine + H+ + Sarcosine -> S-Adenosyl-L-methionine + Glycine in the cytosol. S-Adenosyl-L-methionine:glycine N-methyltransferase (EC 2.1.1.156, 2.1.1.162, 2.1.1.20), no gene assigned.